One subsystem of Path2Models BMID000000141645, a genome-scale metabolic model of Lactobacillus casei (strain ATCC 334): 27 reactions and 32 genes.
The model assigns no subsystems; reactions are grouped by the KEGG pathway of their KEGG reaction, so a group may be only a fragment of its pathway. Arrows are two-way because the pipeline did not curate directions.

1. alpha-D-Glucose 6-phosphate ketol-isomerase, EC 5.3.1.9
   beta-D-fructofuranose 6-phosphate(2-) <-> alpha-D-glucose 6-phosphate(2-)  (intracellular)
   Genes: LSEI_1126 or MetaCyc_GH4S_1125_MONOMER
   KEGG R02740

2. alpha-D-Glucose 1-phosphate 1,6-phosphomutase, EC 5.4.2.10, 5.4.2.2, 5.4.2.5, 5.4.2.6, 5.4.2.8
   alpha-D-glucose 6-phosphate(2-) <-> alpha-D-glucose 1-phosphate(2-)  (intracellular)
   Genes: LSEI_0949 or MetaCyc_GH4S_948_MONOMER
   KEGG R00959

3. UTP:alpha-D-glucose-1-phosphate uridylyltransferase, EC 2.7.7.9
   H(+) + diphosphate(3-) + UDP-D-glucose(2-) <-> H(+) + UTP (3-) + alpha-D-glucose 1-phosphate(2-)  (intracellular)
   Genes: LSEI_1093 or MetaCyc_GH4S_1092_MONOMER
   KEGG R00289

4. ATP:alpha-D-glucose-1-phosphate adenylyltransferase, EC 2.7.7.27
   H(+) + ATP + alpha-D-glucose 1-phosphate(2-) <-> diphosphate(3-) + ADP-D-glucose  (intracellular)
   Genes: LSEI_2038 or LSEI_2039 or MetaCyc_GH4S_2037_MONOMER or MetaCyc_GH4S_2038_MONOMER
   KEGG R00948

5. ADP-glucose:1,4-alpha-D-glucan 4-alpha-D-glucosyltransferase, EC 2.4.1.21
   linear maltodextrin + ADP <-> ADP-D-glucose + linear maltodextrin  (intracellular)
   Genes: LSEI_2037
   KEGG R02421, R06049

6. 1,4-alpha-D-Glucan:1,4-alpha-D-glucan 6-alpha-D-(1,4-alpha-D-glucano)-transferase, EC 2.4.1.18
   linear maltodextrin <-> starch  (intracellular)
   Genes: LSEI_2040
   KEGG R02110, R06186

7. 1,4-alpha-D-Glucan:orthophosphate alpha-D-glucosyltransferase, EC 2.4.1.1
   linear maltodextrin + alpha-D-glucose 1-phosphate(2-) <-> starch + phosphate  (intracellular)
   Genes: LSEI_2036
   KEGG R02111, R06185

8. 1,4-alpha-D-Glucan glucohydrolase, EC 3.2.1.10, 3.2.1.3
   starch + H2O <-> starch + alpha-D-glucose  (intracellular)
   Genes: LSEI_0406
   KEGG R01790, R01791

9. ATP:alpha-D-glucose 6-phosphotransferase, EC 2.7.1.1, 2.7.1.2
   H(+) + alpha-D-glucose 6-phosphate(2-) + ADP <-> ATP + alpha-D-glucose  (intracellular)
   Genes: LSEI_1659
   KEGG R01786

10. sucrose alpha-glucohydrolase, EC 3.2.1.20, 3.2.1.21, 3.2.1.22, 3.2.1.26, 3.2.1.48
   sucrose + H2O <-> beta-D-fructofuranose + alpha-D-glucose  (intracellular)
   Genes: LSEI_0980 or LSEI_2102 or LSEI_2104 or MetaCyc_GH4S_563_MONOMER
   KEGG R00802, R06088

11. D-Glucoside glucohydrolase, EC 3.2.1.21
   H2O + D-glucoside <-> a primary alcohol + alpha-D-glucose  (intracellular)
   Genes: LSEI_0700
   KEGG R03527

12. maltose glucohydrolase, EC 3.2.1.20
   maltose + H2O <-> 2 alpha-D-glucose  (intracellular)
   Genes: LSEI_0980 or LSEI_2102
   KEGG R00028, R06084

13. Isomaltose 6-alpha-D-glucanohydrolase, EC 3.2.1.10, 3.2.1.21
   H2O + isomaltose <-> D-glucopyranose + alpha-D-glucose  (intracellular)
   Genes: LSEI_0406
   KEGG R01718

14. alpha-D-Glucose 6-phosphate phosphohydrolase, EC 3.1.3.9
   H2O + alpha-D-glucose 6-phosphate(2-) <-> phosphate + alpha-D-glucose  (intracellular)
   Genes: LSEI_1659
   KEGG R01788

15. alpha,alpha-Trehalose-6-phosphate phosphoglucohydrolase, EC 3.2.1.122, 3.2.1.93
   H2O + alpha,alpha-trehalose 6-phosphate(2-) <-> D-glucopyranose + beta-D-glucose 6-phosphate(2-)  (intracellular)
   Genes: LSEI_0369 or LSEI_2684 or LSEI_0630
   KEGG R00837, R06113

16. beta-D-Glucose 1-phosphate 1,6-phosphomutase, EC 5.4.2.6
   beta-D-glucose 1-phosphate(2-) <-> beta-D-glucose 6-phosphate(2-)  (intracellular)
   Genes: LSEI_0983 or MetaCyc_GH4S_982_MONOMER
   KEGG R02728

17. Maltose-6'-phosphate 6-phosphoglucohydrolase, EC 3.2.1.122
   H2O + maltose 6'-phosphate(2-) <-> D-glucopyranose + beta-D-glucose 6-phosphate(2-)  (intracellular)
   Genes: LSEI_0369 or LSEI_2684
   KEGG R00838, R06115

18. Maltose:phosphate 1-beta-D-glucosyltransferase, EC 2.4.1.8
   maltose + phosphate <-> D-glucopyranose + beta-D-glucose 1-phosphate(2-)  (intracellular)
   Genes: LSEI_0982
   KEGG R01555, R06040

19. 1,4-alpha-D-Glucan:1,4-alpha-D-glucan 4-alpha-D-glycosyltransferase, EC 2.4.1.25
   maltose <-> D-glucopyranose + linear maltodextrin  (intracellular)
   Genes: LSEI_0980 or LSEI_2102
   KEGG R05196, R06069

20. Sucrose 6-phosphate fructohydrolase, EC 3.2.1.26, 3.2.1.-
   H2O + Sucrose 6-phosphate <-> beta-D-fructofuranose + alpha-D-glucose 6-phosphate(2-)  (intracellular)
   Genes: LSEI_2104
   KEGG R03921

21. ATP:D-fructose 6-phosphotransferase, EC 2.7.1.1, 2.7.1.4
   H(+) + ADP + beta-D-fructofuranose 6-phosphate(2-) <-> beta-D-fructofuranose + ATP  (intracellular)
   Genes: MetaCyc_GH4S_311_MONOMER
   KEGG R00760, R00867

22. cellobiose glucohydrolase, EC 3.2.1.21
   H2O + cellobiose <-> 2 beta-D-glucose  (intracellular)
   Genes: LSEI_0700
   KEGG R00026

23. 1,4-beta-D-Glucan glucohydrolase, EC 3.2.1.21
   H2O + Cellulose <-> beta-D-glucose + Cellulose  (intracellular)
   Genes: LSEI_0700
   KEGG R02887, R06077

24. protein-Npi-phospho-L-histidine:sugar phosphotransferase, EC 2.7.1.69
   2 H(+) + Sucrose 6-phosphate + Protein histidine <-> sucrose + Protein N(pi)-phospho-L-histidine  (intracellular)
   Genes: LSEI_0119 or LSEI_2101
   KEGG R00811

25. R02780, EC 2.7.1.69
   2 H(+) + alpha,alpha-trehalose 6-phosphate(2-) + Protein histidine <-> alpha,alpha-trehalose + Protein N(pi)-phospho-L-histidine  (intracellular)
   Genes: LSEI_0374 or LSEI_2700
   KEGG R02780, R06229

26. Protein-N(pai)-phosphohistidine:sugar N(pai)-phosphotransferase, EC 2.7.1.69
   2 H(+) + maltose 6'-phosphate(2-) + Protein histidine <-> maltose + Protein N(pi)-phospho-L-histidine  (intracellular)
   Genes: LSEI_0374 or LSEI_2700
   KEGG R04111, R06236

27. sucrose-6F-phosphate phosphohydrolase, EC 3.1.3.24
   sucrose + phosphate <-> sucrose 6(F)-phosphate(2-) + H2O  (intracellular)
   Genes: MetaCyc_GH4S_2103_MONOMER
   KEGG R00805, R06211

Genes: LSEI_1126, MetaCyc_GH4S_1125_MONOMER, LSEI_0949, MetaCyc_GH4S_948_MONOMER, LSEI_1659, LSEI_1093, MetaCyc_GH4S_1092_MONOMER, LSEI_0700, LSEI_0369, LSEI_2684, LSEI_0630, LSEI_2104, LSEI_0980, LSEI_2102, MetaCyc_GH4S_563_MONOMER, LSEI_0119, LSEI_2101, LSEI_2038, LSEI_2039, MetaCyc_GH4S_2037_MONOMER, MetaCyc_GH4S_2038_MONOMER, LSEI_2040, LSEI_0983, MetaCyc_GH4S_982_MONOMER, LSEI_0982, LSEI_2036, LSEI_2037, LSEI_0406, LSEI_0374, LSEI_2700, MetaCyc_GH4S_311_MONOMER, MetaCyc_GH4S_2103_MONOMER

Subsystem: Starch and sucrose metabolism